Pathway: Glyoxylate and dicarboxylate metabolism - Bartonella sp. JB15
KEGG pathway bart00630
Organism: Bartonella sp. JB15 (Prokaryotes > Bacteria > Alphaproteobacteria > Bartonella)
Genes are placed on KEGG's reference pathway by orthology. The organism may not use every step.
Class: Metabolism > Carbohydrate metabolism

Glyoxylate cycle (module M00012, partly present):
1. Acetyl-CoA + Oxaloacetate <=> Citrate. Citrate + CoA <=> Acetyl-CoA + H2O + Oxaloacetate (R00351, EC 2.3.3.1). Catalysed by citrate synthase: BJB15x_007210.
2. Citrate <=> cis-Aconitate. Citrate <=> cis-Aconitate + H2O (R01325, EC 4.2.1.3). Catalysed by aconitate hydratase A / 2-methylisocitrate dehydratase: BJB15x_013350.
3. cis-Aconitate <=> Isocitrate. Isocitrate <=> cis-Aconitate + H2O (R01900, EC 4.2.1.3). Catalysed by aconitate hydratase A / 2-methylisocitrate dehydratase: BJB15x_013350.
4. Isocitrate => Glyoxylate. Reaction R00479. No gene is listed for this step.
5. Acetyl-CoA + Glyoxylate => (S)-Malate. Reaction R00472 or R00473 then R10612. No gene is listed for this step.
6. (S)-Malate <=> Oxaloacetate. (S)-Malate + NAD+ <=> Oxaloacetate + NADH + H+ (R00342, EC 1.1.1.37). Catalysed by malate dehydrogenase: BJB15x_012120.

Further reactions:
* Glycine => L-Serine. 5,10-Methylenetetrahydrofolate + Glycine + H2O <=> Tetrahydrofolate + L-Serine (R00945, EC 2.1.2.1). Catalysed by glycine hydroxymethyltransferase: BJB15x_006810.
* Glycine => Ammonia. Glycine + Tetrahydrofolate + NAD+ <=> 5,10-Methylenetetrahydrofolate + Ammonia + CO2 + NADH + H+ (R01221, EC 1.4.1.27). Catalysed by glycine cleavage system P protein (glycine dehydrogenase): BJB15x_003590; dihydrolipoyl dehydrogenase: BJB15x_004390, BJB15x_012070; glycine cleavage system T protein (aminomethyltransferase): BJB15x_003570; glycine cleavage system H protein: BJB15x_003580.
* L-Glutamate => L-Glutamine. ATP + L-Glutamate + Ammonia <=> ADP + Orthophosphate + L-Glutamine (R00253, EC 6.3.1.2). Catalysed by glutamine synthetase: BJB15x_001060, BJB15x_004940.

Modules complete in this genome:
* Glycine cleavage system (M00621)
